Polyketide sugar unit biosynthesis in [Bacteroides] sp. 43 108 (metagenomic species pangenome msp_0646)
Subsystem of Gut microbiome atlas model msp_0646, a genome-scale metabolic model of [Bacteroides] sp. 43 108 (metagenomic species pangenome msp_0646). It holds 4 reactions.
The model file names no subsystems; reactions are grouped by the subsystem or pathway that their identifiers have in BiGG, VMH, KEGG or MetaCyc, so a group may be only a fragment of its pathway.

1. dTDP-4-amino-4,6-dideoxy-D-glucose:2-oxoglutarate aminotransferase (rxn01999), EC 2.6.1.33
   2-Oxoglutarate + dTDP-4-amino-4,6-dideoxy-D-glucose => L-Glutamate + dTDP-4-oxo-6-deoxy-D-glucose  (cytosol)

2. rxn04285, EC 2.6.1.89
   2-Oxoglutarate + dTDP-3-amino-3,6-dideoxy-D-glucose => L-Glutamate + dTDP-3-oxo-6-deoxy-D-glucose  (cytosol)

3. rxn04288, EC 2.6.1.-
   2-Oxoglutarate + dTDP-3-amino-3,4,6-trideoxy-D-glucose => L-Glutamate + dTDP-3-oxo-4,6-dideoxy-D-glucose  (cytosol)

4. dTDP-4-oxo-2,6-dideoxy-D-glucose:NADP+ 3-oxidoreductase (rxn14275), EC 1.1.1.-
   NADPH + H+ + dTDP-3,4-dioxo-2,6-dideoxy-D-glucose <=> NADP + dTDP-4-oxo-2,6-dideoxy-D-glucose  (cytosol)